Stanieria-Cyanosphaera (paromita98/RECONSTRUCTION-OF-GENOME-SCALE-METABOLIC-MODEL): trehalose degradation II (cytosolic)
Organism: Stanieria cyanosphaera
6 reactions and 1 gene.

1. alpha,alpha-Trehalose glucohydrolase (rxn00007_c0), EC 3.2.1.28
   H2O + TRHL → 2 D-Glucose  (cytosol)
   Genes: NC_019748_1_3411681_3410338
   KEGG R00010, R06103; MetaNetX MNXR95163

2. ATP:D-glucose 6-phosphotransferase (rxn00216_c0), EC 2.7.1.1, 2.7.1.2
   D-Glucose + ATP → H+ + ADP + D-glucose-6-phosphate  (cytosol)
   KEGG R00299; MetaNetX MNXR100612

3. R06103 (rxn15002_c0), EC 3.2.1.28
   H2O + TRHL → 2 ALPHA-D-GLUCOSE  (cytosol)
   Genes: NC_019748_1_3411681_3410338

4. ATP:alpha-D-glucose 6-phosphotransferase (rxn15249_c0), EC 2.7.1.1, 2.7.1.2
   ATP + ALPHA-D-GLUCOSE → H+ + ADP + 6-O-phosphonato-alpha-D-glucopyranose  (cytosol)

5. Trehalase (rxn29921_c0), EC 3.2.1.28
   H2O + TRHL → 2 beta-D-Glucose  (cytosol)
   Genes: NC_019748_1_3411681_3410338

6. ATP:beta-D-glucose 6-phosphotransferase (rxn01169_c0), EC 2.7.1.1, 2.7.1.2
   ATP + beta-D-Glucose → H+ + ADP + beta-D-Glucose 6-phosphate  (cytosol)
   KEGG R01600; MetaNetX MNXR107081